Path2Models BMID000000140628: D-Glutamine and D-glutamate metabolism
Organism: Burkholderia pseudomallei (strain 1106a)
7 reactions and 24 genes.
The model assigns no subsystems; reactions are grouped by the KEGG pathway of their KEGG reaction, so a group may be only a fragment of its pathway. Arrows are two-way because the pipeline did not curate directions.

1. L-Glutamine amidohydrolase (MNXR32746_i), EC 1.4.1.13, 1.4.7.1, 3.5.1.2, 3.5.1.38, 4.3.3.6, 6.3.5.4, 6.3.5.5
   H2O + L-glutamine zwitterion <-> NH4(+) + L-glutamate  (intracellular)
   Genes: BURPS1106A_A0842 or BURPS1106A_2690 or BURPS1106A_2711 or BURPS1106A_A0636 or MetaCyc_GHVF_732_MONOMER or MetaCyc_GHVF_1916_MONOMER or MetaCyc_GHVF_3390_MONOMER or MetaCyc_GHVF_4316_MONOMER or MetaCyc_GHVF_4928_MONOMER or MetaCyc_GHVF_5002_MONOMER or MetaCyc_GHVF_1506_MONOMER or MetaCyc_GHVF_1508_MONOMER or MetaCyc_GHVF_3746_MONOMER or MetaCyc_GHVF_3747_MONOMER

2. L-glutamate:NAD+ oxidoreductase (deaminating) (MNXR32818_i), EC 1.4.1.2, 1.4.1.3, 1.4.1.4
   H2O + NAD(+) + L-glutamate <-> H(+) + NADH(2-) + NH4(+) + 2-oxoglutarate  (intracellular)
   Genes: BURPS1106A_3432 or BURPS1106A_3746 or BURPS1106A_3747

3. L-Glutamate:NADP+ oxidoreductase (deaminating) (MNXR33333_i), EC 1.4.1.13, 1.4.1.2, 1.4.1.3, 1.4.1.4
   H2O + NADP(+) + L-glutamate <-> H(+) + NH4(+) + 2-oxoglutarate + NADPH  (intracellular)
   Genes: BURPS1106A_3432 or BURPS1106A_3746 or BURPS1106A_3747 or MetaCyc_GHVF_3390_MONOMER or MetaCyc_GHVF_3746_MONOMER or MetaCyc_GHVF_3747_MONOMER or MetaCyc_GHVF_3432_MONOMER

4. D-Glutamine amidohydrolase (MNXR6613_i), EC 3.5.1.2, 3.5.1.35, 3.5.1.38
   NH4(+) + D-glutamate <-> D-glutamine + H2O  (intracellular)
   Genes: BURPS1106A_A0842

5. glutamate racemase (MNXR31606_i), EC 5.1.1.3
   L-glutamate <-> D-glutamate  (intracellular)
   Genes: BURPS1106A_A0524 or MetaCyc_GHVF_4610_MONOMER

6. UDP-N-acetylmuramoyl-L-alanine:D-glutamate ligase(ADP-forming) (MNXR5205_i), EC 6.3.2.9
   H(+) + ADP + phosphate + UDP-N-acetylmuramoyl-L-alanyl-D-glutamate(4-) <-> UDP-N-acetylmuramoyl-L-alaninate(3-) + ATP + D-glutamate  (intracellular)
   Genes: BURPS1106A_3552 or MetaCyc_GHVF_3552_MONOMER

7. UDP-N-acetylmuramate:L-alanine ligase (ADP-forming) (MNXR55986_i), EC 6.3.2.8
   H(+) + UDP-N-acetylmuramoyl-L-alaninate(3-) + ADP + phosphate <-> ATP + L-alanine zwitterion + UDP-N-acetyl-alpha-D-muramate  (intracellular)
   Genes: BURPS1106A_3549 or MetaCyc_GHVF_3549_MONOMER